# Ubiquinone and other terpenoid-quinone biosynthesis - Brucella abortus NCTC 10505
KEGG pathway babc00130
Organism: Brucella abortus NCTC 10505 (Prokaryotes > Bacteria > Alphaproteobacteria > Brucella)
Genes are placed on KEGG's reference pathway by orthology. The organism may not use every step.
Class: Metabolism > Metabolism of cofactors and vitamins

Ubiquinone biosynthesis, prokaryotes, chorismate (+ polyprenyl-PP) => ubiquinol (module M00117, partly present)
1) Chorismate <=> 4-Hydroxybenzoate. Reaction R01302. No gene is listed for this step.
2) 4-Hydroxybenzoate + all-trans-Polyprenyl diphosphate => 4-Hydroxy-3-polyprenylbenzoate. all-trans-Polyprenyl diphosphate + 4-Hydroxybenzoate <=> 4-Hydroxy-3-polyprenylbenzoate + Diphosphate (R05000, EC 2.5.1.39). Catalysed by 4-hydroxybenzoate polyprenyltransferase: ubiA (DO78_359).
3) 4-Hydroxy-3-polyprenylbenzoate => 2-Polyprenylphenol. 2-Polyprenylphenol + CO2 <=> 4-Hydroxy-3-polyprenylbenzoate (R04985, EC 4.1.1.98). Catalysed by 4-hydroxy-3-polyprenylbenzoate decarboxylase: ubiD (DO78_2196); flavin prenyltransferase: DO78_2197.
4) 2-Polyprenylphenol => 2-Polyprenyl-6-hydroxyphenol. Reaction R08768. No gene is listed for this step.
5) 2-Polyprenyl-6-hydroxyphenol => 2-Polyprenyl-6-methoxyphenol. 2-Polyprenyl-6-hydroxyphenol + S-Adenosyl-L-methionine <=> 2-Polyprenyl-6-methoxyphenol + S-Adenosyl-L-homocysteine (R08769, EC 2.1.1.222). Catalysed by 2-polyprenyl-6-hydroxyphenyl methylase / 3-demethylubiquinone-9 3-methyltransferase: ubiG (DO78_1723).
6) 2-Polyprenyl-6-methoxyphenol => 2-Methoxy-6-all-trans-polyprenyl-1,4-benzoquinol. 2-Polyprenyl-6-methoxyphenol + Oxygen <=> 2-Methoxy-6-all-trans-polyprenyl-1,4-benzoquinol + H2O (R12658, EC 1.14.13.-). Catalysed by 2-octaprenyl-6-methoxyphenol hydroxylase: DO78_2417, DO78_1746.
7) 2-Methoxy-6-all-trans-polyprenyl-1,4-benzoquinol => 5-Methoxy-2-methyl-3-(all-trans-polyprenyl)benzene-1,4-diol. S-Adenosyl-L-methionine + 2-Methoxy-6-all-trans-polyprenyl-1,4-benzoquinol <=> S-Adenosyl-L-homocysteine + 5-Methoxy-2-methyl-3-(all-trans-polyprenyl)benzene-1,4-diol (R09737, EC 2.1.1.201). Catalysed by demethylmenaquinone methyltransferase / 2-methoxy-6-polyprenyl-1,4-benzoquinol methylase: DO78_2884.
8) 5-Methoxy-2-methyl-3-(all-trans-polyprenyl)benzene-1,4-diol => 3-Demethylubiquinol. Reaction R12067. No gene is listed for this step.
9) 3-Demethylubiquinol => Ubiquinol. S-Adenosyl-L-methionine + 3-Demethylubiquinol <=> S-Adenosyl-L-homocysteine + Ubiquinol (R12657, EC 2.1.1.64). Catalysed by 2-polyprenyl-6-hydroxyphenyl methylase / 3-demethylubiquinone-9 3-methyltransferase: ubiG.

Further reactions
- Chorismate <=> Isochorismate (R01717, EC 5.4.4.2). Catalysed by isochorismate synthase: entC (DO78_3043).
- Demethylmenaquinol => Menaquinol. Demethylmenaquinol + S-Adenosyl-L-methionine <=> Menaquinol + S-Adenosyl-L-homocysteine (R09736, EC 2.1.1.163). Catalysed by demethylmenaquinone methyltransferase / 2-methoxy-6-polyprenyl-1,4-benzoquinol methylase: DO78_2884.
- Phylloquinone => Phylloquinol. Phylloquinone + NADH + H+ <=> Phylloquinol + NAD+ (R03816, EC 1.6.5.2). Catalysed by NAD(P)H dehydrogenase (quinone): wrbA (DO78_958).
- Menaquinone => Menaquinol. Menaquinone + H+ + NADH <=> Menaquinol + NAD+ (R02964, EC 1.6.5.2). Catalysed by NAD(P)H dehydrogenase (quinone): wrbA.
- 2-Polyprenyl-6-methoxyphenol + Oxygen <=> 2-Polyprenyl-6-methoxy-1,4-benzoquinone + H2O (R08773, EC 1.14.13.-). Catalysed by 2-octaprenyl-6-methoxyphenol hydroxylase: DO78_2417, DO78_1746.
- 2-Polyprenyl-6-methoxy-1,4-benzoquinone + S-Adenosyl-L-methionine <=> 2-Polyprenyl-3-methyl-6-methoxy-1,4-benzoquinone + S-Adenosyl-L-homocysteine (R08774). Catalysed by demethylmenaquinone methyltransferase / 2-methoxy-6-polyprenyl-1,4-benzoquinol methylase: DO78_2884.
